One subsystem of Gilliamella_apicola_wkB1GF (mSoraya/microbial_interactions), a genome-scale metabolic model of Gilliamella apicola: 106 reactions and 98 genes.
The model file names no subsystems; reactions are grouped by the subsystem or pathway that their identifiers have in BiGG, VMH, KEGG or MetaCyc, so a group may be only a fragment of its pathway.

1. 5-dehydro-D-gluconate reductase, EC 1.1.1.69
   5-Dehydro-D-gluconate + H+ + NADPH ⇌ D-Gluconate + NADP+  (cytosol)
   Genes: GAPWK_RS00050

2. Gluconokinase, EC 2.7.1.12
   ATP + D-Gluconate → 6-Phospho-D-gluconate + ADP + H+  (cytosol)
   Genes: GAPWK_RS00895

3. Arabinose-5-phosphate isomerase, EC 5.3.1.13
   D-Ribulose 5-phosphate ⇌ D-Arabinose 5-phosphate  (cytosol)
   Genes: gutQ

4. Arbutin 6-phosphate glucohydrolase, EC 3.2.1.86
   Arbutin 6-phosphate + H2O → D-Glucose 6-phosphate + Hydroquinone  (cytosol)
   Genes: GAPWK_RS03790 or GAPWK_RS08645

5. Phosphoglucomutase, EC 5.4.2.5
   D-Glucose 1-phosphate ⇌ D-Glucose 6-phosphate  (cytosol)
   Genes: pgm

6. N-acetylmuramate 6-phosphate hydrolase, EC 4.2.1.126
   N-acetylmuramate 6-phosphate + H2O → N-Acetyl-D-glucosamine 6-phosphate + D-Lactate  (cytosol)
   Genes: murQ

7. N-acetylglucosamine-6-phosphate deacetylase, EC 3.5.1.25
   N-Acetyl-D-glucosamine 6-phosphate + H2O → Acetate + D-Glucosamine 6-phosphate  (cytosol)
   Genes: nagA

8. Glucosamine-6-phosphate deaminase, EC 3.5.99.6
   D-Glucosamine 6-phosphate + H2O → D-Fructose 6-phosphate + Ammonium  (cytosol)
   Genes: nagB

9. Allulose 6-phosphate epimerase, EC 5.1.3, 5.1.3.-
   Allulose 6-phosphate ⇌ D-Fructose 6-phosphate  (cytosol)
   Genes: alsE

10. D-fructose 6-phosphate phosphatase
   D-Fructose 6-phosphate + H2O → D-Fructose + Phosphate  (cytosol)
   Genes: GAPWK_RS00010

11. Hexokinase (D-fructose:ATP), EC 2.7.1.4
   ATP + D-Fructose → ADP + D-Fructose 6-phosphate + H+  (cytosol)
   Genes: GAPWK_RS02445 or GAPWK_RS07195 or scrK or GAPWK_RS13960

12. Mannitol-1-phosphate 5-dehydrogenase, EC 1.1.1.17
   D-Mannitol 1-phosphate + NAD+ ⇌ D-Fructose 6-phosphate + H+ + NADH  (cytosol)
   Genes: GAPWK_RS03045

13. Mannose-6-phosphate isomerase, EC 5.3.1.8
   D-Mannose 6-phosphate ⇌ D-Fructose 6-phosphate  (cytosol)
   Genes: manA

14. Sorbitol-6-phosphate dehydrogenase, EC 1.1.1.140
   NAD+ + D-Sorbitol 6-phosphate ⇌ D-Fructose 6-phosphate + H+ + NADH  (cytosol)
   Genes: srlD

15. Xylose isomerase, EC 5.3.1.5
   D-Glucose ⇌ D-Fructose  (cytosol)
   Genes: xylA

16. N-acetylmannosamine 6-phosphate epimerase, EC 5.1.3.9
   N-Acetyl-D-mannosamine 6-phosphate ⇌ N-Acetyl-D-glucosamine 6-phosphate  (cytosol)

17. N-Acetylneuraminate lyase, EC 4.1.3.3
   N-Acetylneuraminate → N-Acetyl-D-mannosamine + Pyruvate  (cytosol)

18. N-acetyl-D-mannosamine kinase, EC 2.7.1.60
   N-Acetyl-D-mannosamine + ATP → N-Acetyl-D-mannosamine 6-phosphate + ADP + H+  (cytosol)

19. Alcohol dehydrogenase (glycerol), EC 1.1.1.72
   D-Glyceraldehyde + H+ + NADH ⇌ Glycerol + NAD+  (cytosol)
   Genes: GAPWK_RS12460

20. Glycerol dehydrogenase, EC 1.1.1.6
   Glycerol + NAD+ → Dihydroxyacetone + H+ + NADH  (cytosol)
   Genes: GAPWK_RS07760

21. Dihydroxyacetone phosphotransferase, EC 2.7.1.121
   Dihydroxyacetone + Phosphoenolpyruvate → Dihydroxyacetone phosphate + Pyruvate  (cytosol)
   Genes: WP_025315670.1 and dhaL and dhaK and ptsH and ptsI

22. Glycerol-3-phosphate dehydrogenase (NADP), EC 1.1.1.94
   Glycerol 3-phosphate + NADP+ ⇌ Dihydroxyacetone phosphate + H+ + NADPH  (cytosol)
   Genes: gpsA

23. Rhamnulose-1-phosphate aldolase, EC 4.1.2.19
   L-Rhamnulose 1-phosphate ⇌ Dihydroxyacetone phosphate + L-Lactaldehyde  (cytosol)
   Genes: WP_038518589.1

24. Tagatose-bisphosphate aldolase, EC 4.1.2.40
   D-Tagatose 1,6-biphosphate ⇌ Dihydroxyacetone phosphate + Glyceraldehyde 3-phosphate  (cytosol)
   Genes: GAPWK_RS01800

25. Lactaldehyde dehydrogenase, EC 1.2.1.22
   H2O + L-Lactaldehyde + NAD+ → 2 H+ + L-Lactate + NADH  (cytosol)
   Genes: adhE

26. Lacaldehyde reductase (S-propane-1,2-diol forming), EC 1.1.1.77
   H+ + L-Lactaldehyde + NADH ⇌ (S)-Propane-1,2-diol + NAD+  (cytosol)
   Genes: fucO

27. Alcohol dehydrogenase (butanol), EC 1.1.1, 1.1.1.-
   NAD+ + Butanol ⇌ Butanal + H+ + NADH  (cytosol)
   Genes: GAPWK_RS12460

28. Allose kinase, EC 2.7.1.55
   D-Allose + ATP → ADP + D-Allose 6-phosphate + H+  (cytosol)

29. Allose 6-phosphate isomerase, EC 5.3.1.6
   D-Allose 6-phosphate ⇌ Allulose 6-phosphate  (cytosol)
   Genes: GAPWK_RS11150

30. Allantoate amidohydrolase, EC 3.5.3.9
   Allantoate + 2 H+ + 2 H2O → CO2 + 2 Ammonium + (-)-Ureidoglycolate  (cytosol)
   Genes: WP_038517425.1

31. Altronate hydrolase, EC 4.2.1.7
   D-Altronate → 2-Dehydro-3-deoxy-D-gluconate + H2O  (cytosol)
   Genes: GAPWK_RS11280 or GAPWK_RS11290 or GAPWK_RS12470

32. 2-dehydro-3-deoxygluconokinase, EC 2.7.1.45
   2-Dehydro-3-deoxy-D-gluconate + ATP → 2-Dehydro-3-deoxy-D-gluconate 6-phosphate + ADP + H+  (cytosol)
   Genes: kdgK

33. L-fucose isomerase, EC 5.3.1.3
   D Arabinose ⇌ D-Ribulose  (cytosol)
   Genes: mutS

34. L-arabinose isomerase, EC 5.3.1.4
   L-Arabinose ⇌ L-Ribulose  (cytosol)
   Genes: araA

35. L-ribulokinase (L-ribulose), EC 2.7.1.16
   ATP + L-Ribulose → ADP + H+ + L-Ribulose 5-phosphate  (cytosol)
   Genes: GAPWK_RS10010

36. L-ribulose-phosphate 4-epimerase, EC 5.1.3.4
   L-Ribulose 5-phosphate ⇌ D-Xylulose 5-phosphate  (cytosol)
   Genes: GAPWK_RS01905 or GAPWK_RS10025 or GAPWK_RS12030

37. L-ascorbate 6-phosphate lactonase, EC 3.1.1.-
   L-ascorbate-6-phosphate + H2O → 3-keto-L-gulonate-6-phosphate + H+  (cytosol)
   Genes: ulaG

38. 3-keto-L-gulonate 6-phosphate decarboxylase, EC 4.1.1.85
   3-keto-L-gulonate-6-phosphate + H+ → CO2 + L-Xylulose 5-phosphate  (cytosol)
   Genes: GAPWK_RS12025

39. L-xylulose 5-phosphate 3-epimerase, EC 5.1.3.22
   L-Xylulose 5-phosphate → L-Ribulose 5-phosphate  (cytosol)
   Genes: WP_025316470.1 or GAPWK_RS12030

40. 6-phospho-beta-glucosidase
   H2O + 6pgg c → D-Glucose 6-phosphate + D-Glucose  (cytosol)
   Genes: GAPWK_RS08645

41. 3,5-cyclic-nucleotide phosphodiesterase
   H2O + Cyclic diguanosine monophosphate → H+ + 5-Phosphoguanylyl(3->5)guanosine  (cytosol)
   Genes: glnG or GAPWK_RS07670

42. Cytidine hydrolase, EC 3.2.2.8
   Cytidine + H2O → Cytosine + D-Ribose  (cytosol)
   Genes: uriH

43. Ribokinase, EC 2.7.1.15
   ATP + D-Ribose → ADP + H+ + Alpha-D-Ribose 5-phosphate  (cytosol)
   Genes: GAPWK_RS01470 or rbsK or rbsK or WP_080692396.1

44. Phosphopentomutase, EC 5.4.2, 5.4.2.2, 5.4.2.7
   Alpha-D-Ribose 1-phosphate ⇌ Alpha-D-Ribose 5-phosphate  (cytosol)
   Genes: GAPWK_RS09365

45. Ribose 5-phosphate phosphatase
   H2O + Alpha-D-Ribose 5-phosphate → Phosphate + D-Ribose  (cytosol)
   Genes: GAPWK_RS00010

46. Diacetylchitobiose-6-phosphate hydrolase
   Diacetylchitobiose-6-phosphate + H2O → N-Acetyl-D-glucosamine + N-Acetyl-D-glucosamine 6-phosphate  (cytosol)

47. Deoxyribokinase, EC 2.7.1.15
   ATP + Deoxyribose → 2-Deoxy-D-ribose 5-phosphate + ADP + H+  (cytosol)
   Genes: rbsK

48. Deoxyribose-phosphate aldolase, EC 4.1.2.4
   2-Deoxy-D-ribose 5-phosphate → Acetaldehyde + Glyceraldehyde 3-phosphate  (cytosol)
   Genes: deoC or deoC

49. Phosphopentomutase 2 (deoxyribose), EC 5.4.2.7
   2-Deoxy-D-ribose 1-phosphate ⇌ 2-Deoxy-D-ribose 5-phosphate  (cytosol)
   Genes: GAPWK_RS09365

50. Beta-fructofuranosidase, EC 3.2.1.26
   H2O + Sucrose 6-phosphate → D-Fructose + D-Glucose 6-phosphate  (cytosol)
   Genes: GAPWK_RS13955

51. Fructose-1-phosphate kinase, EC 2.7.1.56
   ATP + D-Fructose 1-phosphate → ADP + D-Fructose 1,6-bisphosphate + H+  (cytosol)
   Genes: fruK or pfkB

52. Glycerol-2-phosphate phosphatase, EC 3.1.3.19
   Glycerol 2-phosphate + H2O → Glycerol + Phosphate  (cytosol)
   Genes: suhB

53. Glycerol-3-phosphatase, EC 3.1.3.21
   Glycerol 3-phosphate + H2O → Glycerol + Phosphate  (cytosol)
   Genes: GAPWK_RS00010 or GAPWK_RS00935

54. Galactarate dehydratase, EC 4.2.1.42
   D-Galactarate → 5-Dehydro-4-deoxy-D-glucarate + H2O  (cytosol)
   Genes: garD or GAPWK_RS12470

55. 5-dehydro-4-deoxyglucarate aldolase, EC 4.1.2.20
   5-Dehydro-4-deoxy-D-glucarate → 2-Hydroxy-3-oxopropanoate + Pyruvate  (cytosol)
   Genes: garL

56. Tartronate semialdehyde reductase, EC 1.1.1.60
   2-Hydroxy-3-oxopropanoate + H+ + NADH ⇌ (R)-Glycerate + NAD+  (cytosol)
   Genes: WP_025314624.1

57. L-galactonate oxidoreductase, EC 1.1.1.
   L-Galactonate + NAD+ → H+ + NADH + D-Tagaturonate  (cytosol)
   Genes: GAPWK_RS11275

58. Glucuronate isomerase (D-galacturonate), EC 5.3.1.12
   D-Galacturonate ⇌ D-Tagaturonate  (cytosol)
   Genes: uxaC

59. Tagaturonate reductase, EC 1.1.1.58
   D-Altronate + NAD+ ⇌ H+ + NADH + D-Tagaturonate  (cytosol)
   Genes: GAPWK_RS11295

60. Aldose-1-epimerase, EC 5.1.3.3
   Beta D-Galactose → D-Galactose  (periplasm)
   Genes: galM

61. A-galactosidase (melibiose), EC 3.2.1.22
   H2O + Melibiose → D-Galactose + D-Glucose  (cytosol)
   Genes: GAPWK_RS10140 or GAPWK_RS11020

62. Galactokinase, EC 2.7.1.6
   ATP + D-Galactose ⇌ ADP + Alpha-D-Galactose 1-phosphate + H+  (cytosol)
   Genes: galK

63. UDPglucose--hexose-1-phosphate uridylyltransferase, EC 2.7.7.12
   Alpha-D-Galactose 1-phosphate + UDPglucose ⇌ D-Glucose 1-phosphate + UDPgalactose  (cytosol)
   Genes: galT

64. UDPglucose 4-epimerase, EC 5.1.3.2
   UDPglucose ⇌ UDPgalactose  (cytosol)
   Genes: galE

65. Glucarate dehydratase, EC 4.2.1.40
   D-Glucarate → 5-Dehydro-4-deoxy-D-glucarate + H2O  (cytosol)
   Genes: GAPWK_RS01990 or gudD

66. Galactitol-1-phosphate dehydrogenase, EC 1.1.1.251, 1.1.1.
   Galactitol 1-phosphate + NAD+ ⇌ H+ + NADH + D-Tagatose 6-phosphate  (cytosol)
   Genes: GAPWK_RS00915 or GAPWK_RS02765

67. Phosphofructokinase, EC 2.7.1.56
   ATP + D-Tagatose 6-phosphate → ADP + H+ + D-Tagatose 1,6-biphosphate  (cytosol)
   Genes: GAPWK_RS00925 or pfkA or fruK

68. Glucuronate isomerase (D-glucuronate), EC 5.3.1.12
   D-Glucuronate ⇌ D-Fructuronate  (cytosol)
   Genes: uxaC

69. Mannonate oxidoreductase, EC 1.1.1.57
   D-Mannonate + NAD+ ⇌ D-Fructuronate + H+ + NADH  (cytosol)
   Genes: GAPWK_RS11030 or WP_038517069.1

70. Ketoinositol reductase
   Myo-Inositol + NADP+ ⇌ H+ + NADPH + 2-Inosose  (cytosol)
   Genes: GAPWK_RS09625

71. B-galactosidase, EC 3.2.1.23
   H2O + Lactose → D-Galactose + D-Glucose  (cytosol)
   Genes: WP_025316066.1 or GAPWK_RS10155

72. B-galactosidase, EC 3.2.1.23
   H2O + Lactose → D-Galactose + D-Glucose  (periplasm)
   Genes: GAPWK_RS03535 or WP_025316066.1

73. Lyxose isomerase, EC 5.3.1.-
   L-Lyxose → L-Xylulose  (cytosol)
   Genes: GAPWK_RS04110

74. L-xylulokinase, EC 2.7.1.53
   ATP + L-Xylulose → ADP + H+ + L-Xylulose 5-phosphate  (cytosol)
   Genes: GAPWK_RS10010

75. 2-O-alpha-mannosyl-6-phosphate-D-glycerate hydrolase, EC 3.2.1.170
   H2O + 2(alpha-D-Mannosyl-6-phosphate)-D-glycerate → (R)-Glycerate + D-Mannose 6-phosphate  (cytosol)
   Genes: mngB

76. Mannose 6-phosphate phosphatase
   H2O + D-Mannose 6-phosphate → D-Mannose + Phosphate  (cytosol)
   Genes: GAPWK_RS00010

77. Hexokinase (D-mannose:ATP), EC 2.7.1.7
   ATP + D-Mannose → ADP + H+ + D-Mannose 6-phosphate  (cytosol)

78. D-mannonate hydrolyase, EC 4.2.1.8
   D-Mannonate → 2-Dehydro-3-deoxy-D-gluconate + H2O  (cytosol)
   Genes: uxuA

79. 2-Oxobutanoate formate lyase, EC 2.3.1.54
   2-Oxobutanoate + CoA → Formate + Propanoyl-CoA  (cytosol)
   Genes: grcA or (pflB and WP_038517784.1) or (grcA and pflB and WP_038517784.1)

80. Pyruvate synthase
   2-Oxobutanoate + CoA + Ferredoxin (oxidized form 4:2) ⇌ CO2 + H+ + Propanoyl-CoA + Ferredoxin (reduced form 4:2)  (cytosol)

81. Phosphate acetyltransferase, EC 2.3.1.8
   Phosphate + Propanoyl-CoA → CoA + Propanoyl phosphate  (cytosol)
   Genes: pta

82. Propionate kinase, EC 2.7.2.15
   ADP + Propanoyl phosphate ⇌ ATP + Propionate (n-C3:0)  (cytosol)

83. Acetate-CoA ligase (ADP-forming), EC 6.2.1.13
   ATP + CoA + Propionate (n-C3:0) → ADP + Phosphate + Propanoyl-CoA  (cytosol)

84. Phosphoglycolate phosphatase, EC 3.1.3.18
   2-Phosphoglycolate + H2O → Glycolate + Phosphate  (cytosol)
   Genes: GAPWK_RS10610

85. L-rhamnose isomerase, EC 5.3.1.14
   L-Rhamnose ⇌ L-Rhamnulose  (cytosol)
   Genes: GAPWK_RS04110

86. Rhamnulokinase, EC 2.7.1.5
   ATP + L-Rhamnulose → ADP + H+ + L-Rhamnulose 1-phosphate  (cytosol)
   Genes: rhaB

87. Sucrose hydrolyzing enzyme, EC 3.2.1.48
   H2O + Sucrose → D-Fructose + D-Glucose  (cytosol)
   Genes: GAPWK_RS11380 or GAPWK_RS13955

88. Trehalose-6-phosphate hydrolase, EC 3.2.1.93
   H2O + Alpha,alpha'-Trehalose 6-phosphate → D-Glucose 6-phosphate + D-Glucose  (cytosol)
   Genes: treC

89. UDP-N-acetyl-D-galactosamine pyrophosphohydrolase (periplasm), EC 3.6.1.45
   H2O + UDP-N-acetyl-D-galactosamine → N-Acetyl-D-galactosamine 1-phosphate + 2 H+ + UMP  (periplasm)
   Genes: ushA

90. N-acetyl-D-galactosamine 1-phosphatase (periplasm), EC 3.1.3.10
   N-Acetyl-D-galactosamine 1-phosphate + H2O → N-Acetyl-D-galactosamine + Phosphate  (periplasm)

91. UDP-N-acetyl-D-glucosamine pyrophosphohydrolase (periplasm), EC 3.6.1.45
   H2O + UDP-N-acetyl-D-glucosamine → N-Acetyl-D-glucosamine 1-phosphate + 2 H+ + UMP  (periplasm)
   Genes: ushA

92. UDPgalactose pyrophosphohydrolase, EC 3.6.1.45
   H2O + UDPgalactose → Alpha-D-Galactose 1-phosphate + 2 H+ + UMP  (periplasm)
   Genes: ushA

93. D-galactose 1-phosphatase, EC 3.1.3.94
   Alpha-D-Galactose 1-phosphate + H2O → D-Galactose + Phosphate  (periplasm)
   Genes: GAPWK_RS11075

94. UDPglucose pyrophosphohydrolase, EC 3.6.1.9
   H2O + UDPglucose → D-Glucose 1-phosphate + 2 H+ + UMP  (periplasm)
   Genes: ushA

95. UDP-D-glucuronate pyrophosphohydrolase (periplasm)
   H2O + UDP-D-glucuronate → D-Glucuronate 1-phosphate + 2 H+ + UMP  (periplasm)
   Genes: ushA

96. Uridine hydrolase, EC 3.2.2.3
   H2O + Uridine → D-Ribose + Uracil  (cytosol)
   Genes: uriH

97. Xylose isomerase, EC 5.3.1.5
   D-Xylose ⇌ D-Xylulose  (cytosol)
   Genes: xylA

98. Xylulokinase, EC 2.7.1.17
   ATP + D-Xylulose → ADP + H+ + D-Xylulose 5-phosphate  (cytosol)
   Genes: GAPWK_RS02625 or GAPWK_RS10010 or xylB

99. Amylomaltase (maltotetraose), EC 2.4.1.25
   Maltose + Maltotetraose → D-Glucose + Maltopentaose  (cytosol)

100. Amylomaltase (maltopentaose), EC 2.4.1.25
   Maltose + Maltopentaose → D-Glucose + Maltohexaose  (cytosol)

101. Amylomaltase (maltohexaose), EC 2.4.1.25
   Maltose + Maltohexaose → D-Glucose + Maltoheptaose  (cytosol)

102. Maltodextrin glucosidase (maltoheptaose), EC 3.2.1.20
   H2O + Maltoheptaose → D-Glucose + Maltohexaose  (cytosol)
   Genes: GAPWK_RS11020

103. Maltodextrin glucosidase (maltohexaose), EC 3.2.1.20
   H2O + Maltohexaose → D-Glucose + Maltopentaose  (cytosol)
   Genes: GAPWK_RS11020

104. Maltodextrin glucosidase (maltopentaose), EC 3.2.1.74
   H2O + Maltopentaose → D-Glucose + Maltotetraose  (cytosol)
   Genes: GAPWK_RS11020

105. Maltodextrin glucosidase (maltotetraose)
   H2O + Maltotetraose → D-Glucose + Maltotriose  (cytosol)
   Genes: GAPWK_RS11020

106. Maltodextrin glucosidase (maltotriose), EC 3.2.1.20
   H2O + Maltotriose → D-Glucose + Maltose  (cytosol)
   Genes: GAPWK_RS11020

Genes: GAPWK_RS00050, gutQ, GAPWK_RS03790, GAPWK_RS08645, murQ, nagA, GAPWK_RS12460, GAPWK_RS11150, WP_038517425.1, alsE, GAPWK_RS11280, GAPWK_RS11290, GAPWK_RS12470, mutS, araA, ulaG, glnG, GAPWK_RS07670, uriH, kdgK, WP_025315670.1, dhaL, dhaK, ptsH, ptsI, rbsK, deoC, GAPWK_RS00010, GAPWK_RS13955, fruK, pfkB, suhB, gpsA, GAPWK_RS00935, nagB, GAPWK_RS11075, garD, GAPWK_RS11275, galK, galM, GAPWK_RS10140, GAPWK_RS11020, garL, GAPWK_RS01990, gudD, GAPWK_RS00915, GAPWK_RS02765, GAPWK_RS07760, GAPWK_RS00895, uxaC, GAPWK_RS02445, GAPWK_RS07195, scrK, GAPWK_RS13960, GAPWK_RS09625, GAPWK_RS12025, WP_025316066.1, GAPWK_RS10155, GAPWK_RS03535, adhE, fucO, GAPWK_RS04110, GAPWK_RS03045, manA, GAPWK_RS11030, WP_038517069.1, mngB, uxuA, grcA, pflB, WP_038517784.1, GAPWK_RS00925, pfkA, GAPWK_RS10610, pgm, GAPWK_RS09365, pta, GAPWK_RS01470, WP_080692396.1, GAPWK_RS10010, GAPWK_RS01905, GAPWK_RS10025, GAPWK_RS12030, rhaB, WP_038518589.1, srlD, GAPWK_RS11380, GAPWK_RS11295, GAPWK_RS01800, treC, WP_025314624.1, ushA, galE, galT, WP_025316470.1, xylA, GAPWK_RS02625, xylB

Subsystem: Alternate Carbon Metabolism